3,4,6-trichlorocatechol degradation in an organism or community that the file does not name
Subsystem of output (mishakula-group/BioEMMA_article), a genome-scale metabolic model of an organism or community that the file does not name. It holds 13 reactions and 9 genes.

reaction | equation | compartment | EC | gene rule | PMID
4-Carboxymethylenebut-2-en-4-olide lactonohydrolase | H2O + 4-Carboxymethylenebut-2-en-4-olide => H+ + Maleylacetate | cytosol | 3.1.1.45 | BJKHBEAE_03105 | -
3-oxoadipate:NAD+ oxidoreductase | H+ + NADH + Maleylacetate => NAD + 3-Oxoadipate | cytosol | 1.3.1.32 | BJKHBEAE_00715 or BJKHBEAE_02900 or BJKHBEAE_02964 or BJKHBEAE_03328 or BJKHBEAE_03393 or BJKHBEAE_03969 or BJKHBEAE_04001 or BJKHBEAE_04169 | -
3-oxoadipate:NADP+ oxidoreductase | H+ + NADPH + Maleylacetate => NADP + 3-Oxoadipate | cytosol | 1.3.1.32 | BJKHBEAE_00715 or BJKHBEAE_02900 or BJKHBEAE_02964 or BJKHBEAE_03328 or BJKHBEAE_03393 or BJKHBEAE_03969 or BJKHBEAE_04001 or BJKHBEAE_04169 | -
5-fluoromuconolactone lactonohydrolase | H2O + 5-Fluoromuconolactone <=> 2 H+ + Maleylacetate + F- | cytosol | 3.1.1.45 | BJKHBEAE_03105 | -
4-fluoromuconolactone lactonohydrolase | H2O + 4-Fluoromuconolactone <=> 2 H+ + Maleylacetate + F- | cytosol | 3.1.1.45 | BJKHBEAE_03105 | -
Protoanemonin lactonohydrolase | H2O + Protoanemonin => H+ + cis-Acetylacrylate | cytosol | 3.1.1.45 | BJKHBEAE_03105 | -
rxn03801 | H2O + cis-2-Chlorodienelactone => H+ + 2-Chloromaleylacetate | cytosol | 3.1.1.45 | BJKHBEAE_03105 | -
4-carboxymethylenebut-2-en-4-olide lactonohydrolase | H2O + 2,5-Dichloro-carboxymethylenebut-2-en-4-olide => H+ + 2,5-Dichloro-4-oxohex-2-enedioate | cytosol | 3.1.1.45 | BJKHBEAE_03105 | -
4-carboxymethylenebut-2-en-4-olide lactonohydrolase | H2O + trans-4-Carboxymethylenebut-2-en-4-olide => H+ + Maleylacetate | cytosol | 3.1.1.45 | BJKHBEAE_03105 | -
2,3,5-trichlorodienelactone lactonohydrolase | H2O + 2,3,5-Trichlorodienelactone => H+ + 2,3,5-Trichloromaleylacetate | cytosol | 3.1.1.45 | BJKHBEAE_03105 | -
dienelactone hydrolase | H2O + 3-Chloro-2-methyldienelactone => H+ + 3-Chloro-2-methylmaleylacetate | cytosol | 3.1.1.45 | BJKHBEAE_03105 | -
dienelactone hydrolase | H2O + 2-Chloro-5-methyl-cis-dienelactone => H+ + 2-Chloro-5-methylmaleylacetate | cytosol | 3.1.1.45 | BJKHBEAE_03105 | -
maleylacetate reductase | H+ + NADH + 5-Methylmaleylacetate => NAD + 2-Methyl-3-oxoadipate | cytosol | 1.3.1.32 | BJKHBEAE_00715 or BJKHBEAE_02900 or BJKHBEAE_02964 or BJKHBEAE_03328 or BJKHBEAE_03393 or BJKHBEAE_03969 or BJKHBEAE_04001 or BJKHBEAE_04169 | -

Genes: BJKHBEAE_00715, BJKHBEAE_02900, BJKHBEAE_02964, BJKHBEAE_03328, BJKHBEAE_03393, BJKHBEAE_03969, BJKHBEAE_04001, BJKHBEAE_04169, BJKHBEAE_03105